One subsystem of Diaphorobacter-nitroreducens (paromita98/RECONSTRUCTION-OF-GENOME-SCALE-METABOLIC-MODEL), a genome-scale metabolic model of Diaphorobacter nitroreducens: 11 reactions and 1 gene.

1. 2-Chloro-2,5-dihydro-5-oxofuran-2-acetate lyase (decyclizing), EC 5.5.1.7
   2-Chloro-5-oxo-2,5-dihydrofuran-2-acetate ⇌ H+ + 3-Chloro-cis,cis-muconate  (cytosol)
   Genes: NZ_CP016278_1_3074505_3073387

2. rxn06910, EC 5.5.1.7
   3-Chloro-cis,cis-muconate ⇌ 4-Carboxymethylenebut-2-en-4-olide + Cl-  (cytosol)
   Genes: NZ_CP016278_1_3074505_3073387

3. rxn03693, EC 5.5.1.7
   trans-2-Chlorodienelactone + Cl- ⇌ 2,5-Dichloro-cis,cis-muconate  (cytosol)
   Genes: NZ_CP016278_1_3074505_3073387

4. 2-chloro-2,5-dihydro-5-oxofuran-2-acetate lyase, EC 5.5.1.7
   2,3,5-Trichloro-cis,cis-muconate ⇌ Cl- + 2,5-Dichloro-carboxymethylenebut-2-en-4-olide  (cytosol)
   Genes: NZ_CP016278_1_3074505_3073387

5. 2-chloro-2,5-dihydro-5-oxofuran-2-acetate lyase (decyclizing), EC 5.5.1.7
   2-Chloro-cis,cis-muconate ⇌ Cl- + trans-4-Carboxymethylenebut-2-en-4-olide  (cytosol)
   Genes: NZ_CP016278_1_3074505_3073387

6. 2,3,5-trichlorodienelactone lyase (decyclizing), EC 5.5.1.7
   Tetrachloro-cis,cis-muconate ⇌ Cl- + 2,3,5-Trichlorodienelactone  (cytosol)
   Genes: NZ_CP016278_1_3074505_3073387

7. chloromuconate cycloisomerase, EC 5.5.1.7
   3,5-Dichloro-2-methylmuconolactone ⇌ H+ + Cl- + 3-Chloro-2-methyldienelactone  (cytosol)
   Genes: NZ_CP016278_1_3074505_3073387

8. chloromuconate cycloisomerase, EC 5.5.1.7
   3,5-Dichloro-2-methylmuconate ⇌ Cl- + 2-Chloro-5-methyl-cis-dienelactone  (cytosol)
   Genes: NZ_CP016278_1_3074505_3073387

9. 4-Methylmuconolactone lyase (decyclizing), EC 5.5.1.1
   4-Methylmuconolactone ⇌ H+ + 3-Methyl-cis,cis-muconate  (cytosol)
   Genes: NZ_CP016278_1_3074505_3073387

10. 5-fluoromuconolactone lyase (decyclizing), EC 5.5.1.7
   H+ + 2-Fluoro-cis,cis-muconate → 5-Fluoromuconolactone  (cytosol)
   Genes: NZ_CP016278_1_3074505_3073387

11. chloromuconate chloromuconate, EC 5.5.1.7
   H+ + 3,5-Dichloro-2-methylmuconate ⇌ 3,5-Dichloro-2-methylmuconolactone  (cytosol)
   Genes: NZ_CP016278_1_3074505_3073387

Subsystem: 2,4-dichlorotoluene degradation